Lactobacillus delbrueckii subsp. bulgaricus ATCC 11842 (Tjmoutinho/Lactobacillus): Glutathione metabolism
Organism: Lactobacillus delbrueckii subsp. bulgaricus ATCC 11842 = JCM 1002
3 reactions and 3 genes.
The model file names no subsystems; reactions are grouped by the subsystem or pathway that their identifiers have in BiGG, VMH, KEGG or MetaCyc, so a group may be only a fragment of its pathway.

1. L-cysteinylglycine dipeptidase, EC 3.4.11.1, 3.4.11.2, 3.4.11.23
   H2O + Cys-Gly <-> Glycine + L-Cysteine  (cytosol)
   Genes: 390333_._7_._peg_._505 or 390333_._7_._peg_._1282

2. glutathione gamma-glutamylaminopeptidase, EC 2.3.2.2, 3.4.19.13
   L-Glutamate + Cys-Gly -> H2O + GSH  (cytosol)

3. Thiosulfate:thiol sulfurtransferase, EC 2.8.1.3
   2 GSH + H2S2O3 <-> H+ + Sulfite + Oxidized glutathione + H2S  (cytosol)
   Genes: 390333_._7_._peg_._700